One subsystem of Path2Models BMID000000141362, a genome-scale metabolic model of Lactobacillus buchneri (strain NRRL B-30929): 19 reactions and 12 genes.
The model assigns no subsystems; reactions are grouped by the KEGG pathway of their KEGG reaction, so a group may be only a fragment of its pathway. Arrows are two-way because the pipeline did not curate directions.

1. Succinate:ubiquinone oxidoreductase, EC 1.3.5.1
   succinate(2-) + Ubiquinone <-> Ubiquinol + fumarate(2-)  (intracellular)
   Genes: Lbuc_0149
   KEGG R02164

2. (S)-malate hydro-lyase (fumarate-forming), EC 4.2.1.2
   H2O + fumarate(2-) <-> (S)-malate  (intracellular)
   Genes: Lbuc_2271 or MetaCyc_GJNY_2351_MONOMER
   KEGG R01082

3. (S)-malate:NAD+ oxidoreductase, EC 1.1.1.299, 1.1.1.37, 1.1.1.38
   H(+) + NADH(2-) + oxaloacetate <-> NAD(+) + (S)-malate  (intracellular)
   KEGG R00342

4. enzyme N6-(dihydrolipoyl)lysine:NAD+ oxidoreductase, EC 1.8.1.4
   H(+) + NADH(2-) + Enzyme N6-(lipoyl)lysine <-> dihydrolipoylprotein + NAD(+)  (intracellular)
   Genes: Lbuc_0739 or Lbuc_0736 or Lbuc_0737 or Lbuc_0738
   KEGG R07618

5. acetyl-CoA:enzyme N6-(dihydrolipoyl)lysine S-acetyltransferase, EC 2.3.1.12
   dihydrolipoylprotein + acetyl-CoA(4-) <-> CoA + [Dihydrolipoyllysine-residue acetyltransferase] S-acetyldihydrolipoyllysine  (intracellular)
   Genes: Lbuc_0738 or Lbuc_0736 or Lbuc_0737 or Lbuc_0739
   KEGG R02569

6. R03270, EC 1.2.4.1
   H(+) + [Dihydrolipoyllysine-residue acetyltransferase] S-acetyldihydrolipoyllysine + Thiamine diphosphate <-> 2-Hydroxyethyl-ThPP + Enzyme N6-(lipoyl)lysine  (intracellular)
   Genes: Lbuc_0736 or Lbuc_0737 or Lbuc_0738 or Lbuc_0739
   KEGG R03270

7. pyruvate:thiamin diphosphate acetaldehydetransferase (decarboxylating), EC 1.2.4.1, 2.2.1.6, 4.1.1.1
   H(+) + H(+) + pyruvate + Thiamine diphosphate <-> CO(2) + 2-Hydroxyethyl-ThPP  (intracellular)
   Genes: Lbuc_0736 or Lbuc_0737 or Lbuc_0072 or Lbuc_0738 or Lbuc_0739 or MetaCyc_GJNY_763_MONOMER or MetaCyc_GJNY_764_MONOMER
   KEGG R00014

8. pyruvate:ferredoxin 2-oxidoreductase (CoA-acetylating), EC 1.2.7.-, 1.2.7.1
   H(+) + CO(2) + reduced ferredoxin + acetyl-CoA(4-) <-> CoA + oxidized ferredoxin + pyruvate  (intracellular)
   Genes: Lbuc_0736 or Lbuc_0737 or Lbuc_0738 or Lbuc_0739
   KEGG R01196

9. 2-oxoglutarate:ferredoxin oxidoreductase (decarboxylating), EC 1.2.7.3
   2 H(+) + CO(2) + 2 reduced ferredoxin + succinyl-CoA(5-) <-> CoA + 2 oxidized ferredoxin + 2-oxoglutarate  (intracellular)
   Genes: Lbuc_0739
   KEGG R01197

10. R00621, EC 1.2.4.2
   2 H(+) + 2-oxoglutarate + Thiamine diphosphate <-> CO(2) + 3-Carboxy-1-hydroxypropyl-ThPP  (intracellular)
   Genes: Lbuc_0739
   KEGG R00621

11. R03316, EC 1.2.4.2
   [Dihydrolipoyllysine-residue succinyltransferase] S-succinyldihydrolipoyllysine + Thiamine diphosphate <-> 3-Carboxy-1-hydroxypropyl-ThPP + Enzyme N6-(lipoyl)lysine  (intracellular)
   Genes: Lbuc_0739
   KEGG R03316

12. ATP:oxaloacetate carboxy-lyase (transphosphorylating;phosphoenolpyruvate-forming), EC 4.1.1.49
   CO(2) + ADP + phosphoenolpyruvate <-> ATP + oxaloacetate  (intracellular)
   Genes: Lbuc_0824
   KEGG R00341

13. GTP:oxaloacetate carboxy-lyase (adding GTP;phosphoenolpyruvate-forming), EC 4.1.1.32
   H(+) + oxaloacetate + GTP <-> CO(2) + GDP(2-) + phosphoenolpyruvate  (intracellular)
   Genes: Lbuc_0824
   KEGG R00431

14. ITP:oxaloacetate carboxy-lyase (adding ITP; phosphoenolpyruvate-forming), EC 4.1.1.32, 4.1.1.49
   H(+) + CO(2) + phosphoenolpyruvate + IDP <-> ITP(3-) + oxaloacetate  (intracellular)
   Genes: Lbuc_0824
   KEGG R00726

15. acetyl-CoA:oxaloacetate C-acetyltransferase (thioester-hydrolysing), EC 2.3.3.1, 2.3.3.3, 4.1.3.7
   H2O + acetyl-CoA(4-) + oxaloacetate <-> H(+) + CoA + citrate  (intracellular)
   KEGG R00351

16. citrate hydro-lyase (cis-aconitate-forming), EC 4.2.1.3, 4.2.1.4
   H2O + cis-aconitate(3-) <-> citrate  (intracellular)
   KEGG R01325

17. Pyruvate:carbon-dioxide ligase (ADP-forming), EC 6.4.1.1
   pyruvate + ATP + bicarbonate <-> H(+) + oxaloacetate + ADP + phosphate  (intracellular)
   Genes: MetaCyc_GJNY_1732_MONOMER
   KEGG R00344

18. oxalosuccinate carboxy-lyase (2-oxoglutarate-forming), EC 1.1.1.41, 1.1.1.42, 4.1.1.-
   H(+) + oxalatosuccinate(3-) <-> CO(2) + 2-oxoglutarate  (intracellular)
   KEGG R00268

19. succinyl-CoA:enzyme N6-(dihydrolipoyl)lysine S-succinyltransferase, EC 2.3.1.61
   dihydrolipoylprotein + succinyl-CoA(5-) <-> CoA + [Dihydrolipoyllysine-residue succinyltransferase] S-succinyldihydrolipoyllysine  (intracellular)
   Genes: Lbuc_0739
   KEGG R02570

Subsystem: Citrate cycle (TCA cycle)